AGORA2 Streptococcus mutans UA159: Aminosugar metabolism
Organism: Streptococcus mutans UA159
12 reactions and 19 genes.

- N-acetyl-D-glucosamine + ATP → N-acetyl-D-glucosamine 6-phosphate(2-) + ADP + H+ in the cytosol. N-Acetylglucosamine Kinase (EC 2.7.1.59), no gene assigned.
- N-acetyl-D-glucosamine 6-phosphate(2-) ⇌ N-Acetyl-D-glucosamine 1-phosphate in the cytosol. Phosphoacetylglucosamine Mutase (EC 5.4.2.3), encoded by SMU_1233 or NP_721612.1.
- N-Acetyl-D-glucosamine 1-phosphate + H+ + UTP → Diphosphate + UDP-N-acetyl-alpha-D-glucosamine(2-) in the cytosol. UDP-N-Acetylglucosamine Diphosphorylase (EC 2.7.7.23), encoded by (SMU_1635 and SMU_1635) or (SMU_1538 or NP_721882.1).
- UDP-N-acetyl-alpha-D-glucosamine(2-) ⇌ UDP-N-acetyl-D-mannosamine in the cytosol. UDP-N-acetylglucosamine 2-epimerase (EC 5.1.3.14), encoded by SMU_1437 or NP_721794.1.
- UDP-N-acetyl-D-mannosamine + Undecaprenyl diphospho N-acetyl-glucosamine ⇌ N-Acetyl-beta-D-mannosaminyl-1,4-N-acetyl-D- glucosaminyldiphosphoundecaprenol + H+ + UDP in the cytosol. beta-1,4-N-acetylmannosaminyltransferase (EC 2.4.1.187), no gene assigned.
- H2O + UDP-N-acetyl-alpha-D-glucosamine(2-) ⇌ N-acetyl-D-mannosamine + H+ + UDP in the cytosol. UDP-N-acetyl-D-glucosamine 2-epimerase (Hydrolysis) (EC 3.2.1.183, 5.1.3.14, 5.1.3.7), encoded by SMU_1437 or NP_721794.1.
- UDP-N-acetyl-alpha-D-glucosamine(2-) ⇌ UDP-N-acetyl-D-galactosamine(2-) in the cytosol. UDP-N-Acetylglucosamine 4-Epimerase (EC 5.1.3.7), encoded by NP_722356.1 or SMU_2065 or SMU_888.
- Phosphoenolpyruvate + UDP-N-acetyl-alpha-D-glucosamine(2-) ⇌ phosphate + UDP-N-acetyl-3-O-(1-carboxyvinyl)-D-glucosamine in the cytosol. UDP-N-acetylglucosamine 1-carboxyvinyltransferase (EC 2.5.1.7), encoded by SMU_1525 or SMU_1572 or NP_721869.1 or NP_721911.1.
- N-acetyl-D-glucosamine 6-phosphate(2-) + H2O → Acetate + D-Glucosamine 6-phosphate in the cytosol. N-Acetylglucosamine-6-Phosphate Deacetylase (EC 3.5.1.25), encoded by SMU_435 or NP_720881.1.
- D-Glucosamine 6-phosphate + H2O → D-Fructose 6-phosphate + Ammonium in the cytosol. Glucosamine-6-Phosphate Deaminase (EC 3.5.99.6), encoded by SMU_636.
- D-Fructose 6-phosphate + L-glutamine → D-Glucosamine 6-phosphate + L-glutamate in the cytosol. Glutamine-Fructose-6-Phosphate Transaminase (EC 2.6.1.16), encoded by SMU_1187 or SMU_1826.
- UDP-glucosamine ⇌ UDP-galactosamine in the cytosol. UDPglucosamine 4-epimerase, encoded by SMU_2065 or SMU_888 or NP_722356.1.